AGORA2 Enterococcus faecium E1590, a genome-scale metabolic model of Enterococcus faecium E1590: subsystems with one or two reactions

- 2-Hydroxymuconate <-> 4-Oxalocrotonate in the cytosol. 4-oxalocrotonate tautomerase (EC 5.3.2.6), encoded by OIE_RS06750.
- 2-Carboxy-2,5-dihydro-5-oxofuran-2-acetate + H+ -> 5-Oxo-4,5-dihydrofuran-2-acetate + CO2 in the cytosol. 4-carboxymuconolactone decarboxylase (EC 4.1.1.44), encoded by OIE_RS08890.
Subsystem: Benzoate degradation

- (S)-2-Acetolactate + H+ -> (R)-Acetoin + CO2 in the cytosol. acetolactate decarboxylase (EC 4.1.1.5), encoded by OIE_RS09070.
- (R)-Acetoin + CoA + NAD+ <-> Acetaldehyde + Acetyl-CoA + H+ + NADH in the cytosol. acetoin dehydrogenase complex (EC 2.3.1.190), no gene assigned.
Subsystem: Butanoate metabolism

- (2-Aminoethyl)phosphonate + Pyruvate -> L-alanine + Phosphonoacetaldehyde in the cytosol. 2 aminoethylphosphonate pyruvate transaminase (EC 2.6.1.37), encoded by OIE_RS08710.
Subsystem: Phosphonate and phosphinate metabolism

- Holocarboxylase (biotin covalent bound to Lys residue of apoC) + ATP + Bicarbonate -> ADP + Carboxybiotin-carboxyl-carrier protein + H+ + phosphate in the cytosol. biotin-carboxyl-carrier-protein:carbon-dioxide ligase (ADP-forming), encoded by unknown gene and OIE_RS18325 and OIE_RS06825 and OIE_RS06835.
Subsystem: Biotin metabolism

- Coproporphyrinogen III + 2 H+ + O2 -> 2 CO2 + 2 H2O + Protoporphyrinogen IX in the cytosol. Coproporphyrinogen Oxidase (O2 Required) (EC 1.3.3.3), encoded by OIE_RS08355.
Subsystem: Heme synthesis

- dTTP + D-Glucose 1-phosphate + H+ -> dTDP-glucose(2-) + Diphosphate in the cytosol. Glucose-1-Phosphate Thymidylyltransferase (EC 2.7.7.24), encoded by OIE_RS07205.
- dTDP-glucose(2-) -> dTDP-4-dehydro-6-deoxy-alpha-D-glucose(2-) + H2O in the cytosol. DTDPglucose 4, 6-Dehydratase (EC 4.2.1.46), encoded by OIE_RS07135 or OIE_RS07195.
Subsystem: Nucleotide sugar metabolism

- L-Glutamate 5-semialdehyde -> 1-Pyrroline-5-carboxylate + H2O + H+ in the cytosol. L-Glutamate 5-Semialdehyde Dehydratase (Spontaneous), no gene assigned.
- Carbamoyl phosphate + Ornithine <-> L-citrulline + H+ + phosphate in the cytosol. ornithine carbamoyltransferase (EC 2.1.3.3), encoded by 1138901.3.435_21.peg.
Subsystem: Urea cycle

- H2O + Lactulose -> D-Fructose + D-Galactose in the cytosol. B-galactosidase (Lactulose), encoded by 1138901.3.2254_15.peg or 1138901.3.286_14.peg or 1138901.3.287_13.peg.
Subsystem: Heparan sulfate degradation

- phosphate + Sucrose <-> D-Fructose + D-Glucose 1-phosphate in the cytosol. Glucosyltransferase IV, reversible (EC 2.4.1.-), encoded by OIE_RS19290.
- dTDP-4-dehydro-6-deoxy-L-mannose(2-) + H+ + NADPH <-> dTDP-L-rhamnose + NADP+ in the cytosol. dTDP-4-dehydrorhamnose reductase, reversible (EC 1.1.1.133), encoded by OIE_RS07190.
Subsystem: Lipopolysaccharide biosynthesis

- ATP + L-glutamate + tRNA (Glu) -> AMP + L-Glutamyl-tRNA(Glu) + Diphosphate in the cytosol. Glutamyl-tRNA synthetase (EC 6.1.1.17), encoded by OIE_RS18705.
Subsystem: tRNA Charging

- CO2 + H2O <-> H+ + Bicarbonate in the cytosol. Carboxylic Acid Dissociation (EC 4.2.1.1), no gene assigned.
Subsystem: Miscellaneous

- H2O + L-Histidinol phosphate -> L-Histidinol + phosphate in the cytosol. histidinol-phosphatase (EC 3.1.3.15), encoded by 1138901.3.1866_11.peg or 1138901.3.2606_11.peg.
Subsystem: Histidine metabolism

- H2O + selenomethionine <-> 2-Oxobutanoate + Methaneselenol + Ammonium in the cytosol. Cystathionine Gamma-Lyase (EC 4.4.1.1), encoded by 1138901.3.981.peg.
Subsystem: Selenoamino acid metabolism

- H2O + Isochorismate -> 2,3-Dihydro-2,3-dihydroxybenzoate + Pyruvate in the cytosol. isochorismatase (EC 3.3.2.1), encoded by OIE_RS11195.
Subsystem: Biosynthesis of siderophore group nonribosomal peptides

- Malonate + H+ -> Acetate + CO2 in the cytosol. Malonate decarboxylase (EC 4.1.1.89), encoded by OIE_RS16170 and OIE_RS16180 and unknown genes and OIE_RS16165 and OIE_RS16175.
- H2O + Peptide-L-methionine + Oxidized thioredoxin <-> Peptide-L-methionine (R)-S-oxide + Reduced thioredoxin in the cytosol. Peptide-methionine thioredoxin-disulfide S-oxidoreductase, encoded by OIE_RS15275.
Subsystem: Others

- H+ + Oxaloacetate -> CO2 + Pyruvate in the cytosol. Oxaloacetate Decarboxylase (EC 1.1.1.38, 1.1.1.40, 4.1.1.-, 4.1.1.3), encoded by OIE_RS14490 or OIE_RS14455 or OIE_RS14460.
- ATP + D-glycerate -> 3-Phospho-D-glycerate + ADP + H+ in the cytosol. ATP:(R)-Glycerate 3-Phosphotransferase Ec:2.7.1.31, encoded by OIE_RS10535 or OIE_RS07965 or OIE_RS08295.
Subsystem: Unassigned

- H2O + Phosphonoacetaldehyde -> Acetaldehyde + phosphate in the cytosol. phosphonoacetaldehyde hydrolase (EC 3.11.1.1), encoded by OIE_RS08715.
Subsystem: Aminophosphonate metabolism

- H2O + Diphosphate -> H+ + 2 phosphate in the cytosol. Inorganic Diphosphatase (EC 3.6.1.1), encoded by OIE_RS12255.
Subsystem: Oxidative phosphorylation

- ATP + Lipoate <-> lipoyl-AMP(1-) + Diphosphate in the cytosol. RE1944 (EC 2.3.1.65), encoded by OIE_RS20550.
Subsystem: Lipoate metabolism

- H+ + NADPH + Oxidized thioredoxin <-> NADP+ + Reduced thioredoxin in the cytosol. Thioredoxin reductase (EC 1.8.1.9), encoded by OIE_RS09555 or OIE_RS16770.
Subsystem: Sulfur metabolism